Transport in Collinsella stercoris DSM 13279
Subsystem of EMBL GEMs Collinsella stercoris DSM 13279, a genome-scale metabolic model of Collinsella stercoris DSM 13279. It holds 65 reactions and 55 genes.
The model file names no subsystems; reactions are grouped by the subsystem or pathway that their identifiers have in BiGG, VMH, KEGG or MetaCyc, so a group may be only a fragment of its pathway.

1. 2  hydroxymethyl phenol transport inout via proton symport (2HXMPt6)
   H+ [extracellular space] + 2 Hydroxymethyl phenol [extracellular space] <-> H+ [cytosol] + 2 Hydroxymethyl phenol [cytosol]

2. 4 aminobenzoate extracellular to cytosol (ABZtex)
   4-Aminobenzoate [extracellular space] <-> 4-Aminobenzoate [cytosol]

3. L-alanine transport via ABC system (ALAabc)
   ATP [cytosol] + H2O [cytosol] + L-Alanine [extracellular space] -> ADP [cytosol] + L-Alanine [cytosol] + H+ [cytosol] + Phosphate [cytosol]
   Genes: NQ498_RS00830 [WP_006720980_1] and NQ498_RS00820 [WP_006720982_1] and NQ498_RS00815 [WP_006720983_1] and NQ498_RS00825 [WP_040360995_1] and NQ498_RS00810 [WP_040361167_1]

4. Arbutin transport via PEPPyr PTS (ARBTpts)
   Phosphoenolpyruvate [cytosol] + Arbutin [extracellular space] -> Arbutin 6-phosphate [cytosol] + Pyruvate [cytosol]
   Genes: ptsP [WP_006721346_1] and NQ498_RS09180 [WP_006721347_1] and NQ498_RS09935 [WP_006721524_1]

5. Calcium efflux  via ABC system (CA2abc1), EC 3.6.3, 3.6.3.8
   ATP [cytosol] + Calcium [cytosol] + H2O [cytosol] -> ADP [cytosol] + H+ [cytosol] + Phosphate [cytosol] + Calcium [extracellular space]
   Genes: NQ498_RS04455 [WP_006719386_1]

6. Cadmium transport out via ABC system (CD2abc1), EC 3.6.3.46
   ATP [cytosol] + Cadmium [cytosol] + H2O [cytosol] -> ADP [cytosol] + H+ [cytosol] + Phosphate [cytosol] + Cadmium [extracellular space]
   Genes: NQ498_RS00105 [WP_006722006_1]

7. Cellobiose transport via PEP:Pyr PTS (CELLBpts_1)
   Phosphoenolpyruvate [cytosol] + Cellobiose [extracellular space] -> Pyruvate [periplasm] + 6pgg c [cytosol]
   Genes: NQ498_RS05105 [WP_006719765_1]

8. Choline sulfate transport in via ABC system (CHOLSabc_1)
   ATP [cytosol] + H2O [cytosol] + Choline sulfate [extracellular space] -> ADP [cytosol] + H+ [cytosol] + Phosphate [cytosol] + Choline sulfate [cytosol]

9. Citrate transport in via Zn complex (CITt15)
   Citrate [extracellular space] + H+ [extracellular space] + Zinc [extracellular space] -> Citrate [cytosol] + H+ [cytosol] + Zinc [cytosol]

10. COAt
   CoA [extracellular space] <-> CoA [cytosol]

11. Cobalt (Co+2) transport via diffusion (extracellular to cytoplasm) (COBALTt5)
   Co2+ [cytosol] <-> Co2+ [extracellular space]

12. Copper export via ATPase (Cut1), EC 3.6.3.4
   ATP [cytosol] + Cu2+ [cytosol] + H2O [cytosol] -> ADP [cytosol] + H+ [cytosol] + Phosphate [cytosol] + Cu2+ [extracellular space]
   Genes: NQ498_RS07545 [WP_040360563_1]

13. Cytidine transport in via proton symport (CYTDt2)
   Cytidine [extracellular space] + H+ [extracellular space] -> Cytidine [cytosol] + H+ [cytosol]

14. Dodecanoate transport via proton symport (DDCAt2pp)
   Dodecanoate (n-C12:0) [periplasm] + H+ [periplasm] -> Dodecanoate (n-C12:0) [cytosol] + H+ [cytosol]

15. Dihydroxyacetone transport via facilitated diffusion (DHAt)
   Dihydroxyacetone [extracellular space] <-> Dihydroxyacetone [cytosol]

16. Dipeptide transport via ABC system  cgly (DIPEPabc15)
   ATP [cytosol] + H2O [cytosol] + Cys-Gly [extracellular space] -> ADP [cytosol] + Cys-Gly [cytosol] + H+ [cytosol] + Phosphate [cytosol]
   Genes: NQ498_RS00540 [WP_006722106_1] and NQ498_RS00550 [WP_006722109_1] and NQ498_RS00585 [WP_006722118_1] and NQ498_RS00590 [WP_006722119_1]

17. Ethanolamine transport inout via proton symport (ETHAt6)
   Ethanolamine [extracellular space] + H+ [extracellular space] -> Ethanolamine [cytosol] + H+ [cytosol]
   Genes: WP_006720227.1

18. Iron (II) transport via ABC system (FE2abc)
   ATP [cytosol] + H2O [cytosol] + Fe2+ [extracellular space] -> ADP [cytosol] + Fe2+ [cytosol] + H+ [cytosol] + Phosphate [cytosol]
   Genes: WP_006720974.1 or obgE [WP_006721168_1] or (WP_006720974.1 and NQ498_RS01380 [WP_040360958_1])

19. Formate transport in via proton symport (FORt2)
   Formate [extracellular space] + H+ [extracellular space] -> Formate [cytosol] + H+ [cytosol]
   Genes: WP_006721535.1

20. D-fructose transport via PEP:Pyr PTS (FRUpts)
   Phosphoenolpyruvate [cytosol] + D-Fructose [extracellular space] -> D-Fructose 1-phosphate [cytosol] + Pyruvate [cytosol]
   Genes: NQ498_RS01255 [WP_006720885_1] or (NQ498_RS01255 [WP_006720885_1] and ptsP [WP_006721346_1] and NQ498_RS09180 [WP_006721347_1])

21. D-galactose transport via ABC system (GALabc), EC 3.6.3.17
   ATP [cytosol] + H2O [cytosol] + D-Galactose [extracellular space] -> ADP [cytosol] + D-Galactose [cytosol] + H+ [cytosol] + Phosphate [cytosol]
   Genes: NQ498_RS00895 [WP_006720965_1] and NQ498_RS00890 [WP_006720966_1] and WP_040361159.1

22. D-galacturonate transport via proton symport, reversible (GALURt2r)
   D-Galacturonate [extracellular space] + H+ [extracellular space] <-> D-Galacturonate [cytosol] + H+ [cytosol]
   Genes: NQ498_RS04955 [WP_006719690_1]

23. D-glucose transport via PEP:Pyr PTS (GLCpts)
   Phosphoenolpyruvate [cytosol] + D-Glucose [extracellular space] -> D-Glucose 6-phosphate [cytosol] + Pyruvate [cytosol]
   Genes: NQ498_RS01515 [WP_006720820_1] and ptsP [WP_006721346_1] and NQ498_RS09180 [WP_006721347_1]

24. D-glucuronate transport via proton symport, reversible (GLCURt2r)
   D-Glucuronate [extracellular space] + H+ [extracellular space] <-> D-Glucuronate [cytosol] + H+ [cytosol]
   Genes: NQ498_RS04955 [WP_006719690_1]

25. L-glutamine transport via ABC system (GLNabc), EC 3.6.3.21
   ATP [cytosol] + H2O [cytosol] + L-Glutamine [extracellular space] -> ADP [cytosol] + L-Glutamine [cytosol] + H+ [cytosol] + Phosphate [cytosol]
   Genes: NQ498_RS04580 [WP_006719449_1] and NQ498_RS05220 [WP_006719825_1] and NQ498_RS05225 [WP_006719827_1] and NQ498_RS05210 [WP_040360487_1]

26. L-glutamate transport via ABC system (GLUabc), EC 3.6.3.21
   ATP [cytosol] + H2O [cytosol] + L-Glutamate [extracellular space] -> ADP [cytosol] + L-Glutamate [cytosol] + H+ [cytosol] + Phosphate [cytosol]
   Genes: NQ498_RS07245 [WP_040360549_1] and WP_050754958.1

27. Glucan transport via ATP transporter (GLUCAN2abc)
   ATP [cytosol] + H2O [cytosol] + Beta-1,3/1,4-glucan (Barley, n=6, Glc beta1->3,4 Glc) [extracellular space] -> ADP [cytosol] + H+ [cytosol] + Phosphate [cytosol] + Beta-1,3/1,4-glucan (Barley, n=6, Glc beta1->3,4 Glc) [cytosol]

28. Glucan transport via ATP transporter (GLUCANabc)
   ATP [cytosol] + H2O [cytosol] + Beta-1,3/1,4-glucan (Barley, n=4, Glc beta1->3,4 Glc) [extracellular space] -> ADP [cytosol] + H+ [cytosol] + Phosphate [cytosol] + Beta-1,3/1,4-glucan (Barley, n=4, Glc beta1->3,4 Glc) [cytosol]

29. Glycine betaine transport via proton symport, reversible (GLYBt2r)
   Glycine betaine [extracellular space] + H+ [extracellular space] <-> Glycine betaine [cytosol] + H+ [cytosol]

30. Hexadecanoate transport via proton symport (HDCAt2pp)
   H+ [periplasm] + Hexadecanoate (n-C16:0) [periplasm] -> H+ [cytosol] + Hexadecanoate (n-C16:0) [cytosol]

31. Hydroquinone transport inout via proton symport (HQNt6)
   H+ [extracellular space] + Hydroquinone [extracellular space] <-> H+ [cytosol] + Hydroquinone [cytosol]

32. L-isoleucine transport via ABC system (ILEabc)
   ATP [cytosol] + H2O [cytosol] + L-Isoleucine [extracellular space] -> ADP [cytosol] + H+ [cytosol] + L-Isoleucine [cytosol] + Phosphate [cytosol]
   Genes: NQ498_RS00830 [WP_006720980_1] and NQ498_RS00820 [WP_006720982_1] and NQ498_RS00815 [WP_006720983_1] and NQ498_RS00825 [WP_040360995_1] and NQ498_RS00810 [WP_040361167_1]

33. L isoleucine reversible transport via proton symport (ILEt2r)
   H+ [extracellular space] + L-Isoleucine [extracellular space] <-> H+ [cytosol] + L-Isoleucine [cytosol]
   Genes: brnQ [WP_006719294_1]

34. Lactose transport via PEP:Pyr PTS (LACpts)
   Phosphoenolpyruvate [cytosol] + Lactose [extracellular space] -> Pyruvate [cytosol] + Lactose-6-phosphate [cytosol]

35. L-leucine transport via ABC system (LEUabc)
   ATP [cytosol] + H2O [cytosol] + L-Leucine [extracellular space] -> ADP [cytosol] + H+ [cytosol] + L-Leucine [cytosol] + Phosphate [cytosol]
   Genes: NQ498_RS00830 [WP_006720980_1] and NQ498_RS00820 [WP_006720982_1] and NQ498_RS00815 [WP_006720983_1] and NQ498_RS00825 [WP_040360995_1] and NQ498_RS00810 [WP_040361167_1]

36. L leucine reversible transport via proton symport (LEUt2r)
   H+ [extracellular space] + L-Leucine [extracellular space] <-> H+ [cytosol] + L-Leucine [cytosol]
   Genes: brnQ [WP_006719294_1]

37. Laminoribiose transport via ABC-transporter (LMN2abc)
   ATP [cytosol] + H2O [cytosol] + Laminaribiose [extracellular space] -> ADP [cytosol] + H+ [cytosol] + Phosphate [cytosol] + Laminaribiose [cytosol]

38. Maltose transport via ABC system (MALTabc), EC 3.6.3.19
   ATP [cytosol] + H2O [cytosol] + Maltose [extracellular space] -> ADP [cytosol] + H+ [cytosol] + Maltose [cytosol] + Phosphate [cytosol]

39. Maltose transport via PEP:Pyr PTS (MALTpts)
   Phosphoenolpyruvate [cytosol] + Maltose [extracellular space] -> Maltose 6'-phosphate [cytosol] + Pyruvate [cytosol]
   Genes: NQ498_RS05655 [WP_006720022_1] and ptsP [WP_006721346_1] and NQ498_RS09180 [WP_006721347_1]

40. D-mannose transport via PEP:Pyr PTS (MANpts)
   Phosphoenolpyruvate [cytosol] + D-Mannose [extracellular space] -> D-Mannose 6-phosphate [cytosol] + Pyruvate [cytosol]
   Genes: NQ498_RS01250 [WP_006720886_1] or (NQ498_RS01250 [WP_006720886_1] and ptsP [WP_006721346_1] and NQ498_RS09180 [WP_006721347_1])

41. L-methionine transport via ABC system (METabc)
   ATP [cytosol] + H2O [cytosol] + L-Methionine [extracellular space] -> ADP [cytosol] + H+ [cytosol] + L-Methionine [cytosol] + Phosphate [cytosol]
   Genes: NQ498_RS04790 [WP_006719632_1] and NQ498_RS04795 [WP_006719634_1] and NQ498_RS04800 [WP_006719636_1]

42. Magnesium transport in/out via permease (no H+) (MGt5)
   Magnesium [extracellular space] -> Magnesium [cytosol]
   Genes: NQ498_RS02175 [WP_006720683_1] or NQ498_RS09000 [WP_006721302_1]

43. Manganese transport in via proton symport (MNt2)
   H+ [extracellular space] + Mn2+ [extracellular space] -> H+ [cytosol] + Mn2+ [cytosol]
   Genes: NQ498_RS02170 [WP_006720684_1]

44. Molybdate transport via ABC system (MOBDabc), EC 3.6.3.29
   ATP [cytosol] + H2O [cytosol] + Molybdate [extracellular space] -> ADP [cytosol] + H+ [cytosol] + Molybdate [cytosol] + Phosphate [cytosol]
   Genes: NQ498_RS10060 [WP_006721552_1] and modB [WP_006721553_1] and modA [WP_006721554_1]

45. NADH: quinone oxidoreductas, NQR-type (NADHNQR)
   4 H+ [cytosol] + Sodium [cytosol] + NADH [cytosol] + Ubiquinone-8 [cytosol] -> NAD+ [cytosol] + Ubiquinol-8 [cytosol] + 3 H+ [periplasm] + Sodium [periplasm]

46. O-antigen unit (O5) translocase (OAO5t3pp)
   H+ [periplasm] + Undecaprenyl diphosphate galactose-rhamnose-mannose-abequose-acetyl [cytosol] -> H+ [cytosol] + Undecaprenyl diphosphate galactose-rhamnose-mannose-abequose-acetyl [periplasm]

47. O-antigen unit (O5) translocase (OAO5t3ex)
   Undecaprenyl diphosphate galactose-rhamnose-mannose-abequose-acetyl [periplasm] -> Undecaprenyl diphosphate galactose-rhamnose-mannose-abequose-acetyl [extracellular space]

48. Octadecanoate transport via proton symport (OCDCAt2pp)
   H+ [periplasm] + Octadecanoate (n-C18:0) [periplasm] -> H+ [cytosol] + Octadecanoate (n-C18:0) [cytosol]

49. Octadecenoate transport via proton symport (OCDCEAt2pp)
   H+ [periplasm] + Octadecenoate (n-C18:1) [periplasm] -> H+ [cytosol] + Octadecenoate (n-C18:1) [cytosol]

50. Pdima translocase (PDIMAT)
   Phthiocerol dimycocerosate A (Mtb) [cytosol] -> Phthiocerol dimycocerosate A (Mtb) [extracellular space]

51. Phosphate transport via ABC system (PIabc), EC 3.6.3.27
   ATP [cytosol] + H2O [cytosol] + Phosphate [extracellular space] -> ADP [cytosol] + H+ [cytosol] + 2 Phosphate [cytosol]
   Genes: pstB [WP_006719588_1] or (WP_006720432.1 and pstC [WP_006720433_1] and pstA [WP_006720434_1] and WP_040360552.1)

52. D ribose transport out via ABC system (RIBabc1)
   ATP [cytosol] + H2O [cytosol] + D-Ribose [cytosol] -> ADP [cytosol] + H+ [cytosol] + Phosphate [cytosol] + D-Ribose [extracellular space]

53. Riboflavin transport in via proton symport (RIBFLVt2)
   H+ [extracellular space] + Riboflavin [extracellular space] -> H+ [cytosol] + Riboflavin [cytosol]

54. Salicin transport via PEP:Pyr PTS (SALCpts)
   Phosphoenolpyruvate [cytosol] + Salicin [extracellular space] -> Pyruvate [cytosol] + Salicin 6-phosphate [cytosol]
   Genes: NQ498_RS01515 [WP_006720820_1] or (ptsP [WP_006721346_1] and NQ498_RS09180 [WP_006721347_1] and NQ498_RS09935 [WP_006721524_1])

55. Sulfur diffusion (St)
   Sulfur [extracellular space] <-> Sulfur [cytosol]
   Genes: none (spontaneous)

56. Sucrose transport via PEP:Pyr PTS (SUCpts)
   Phosphoenolpyruvate [cytosol] + Sucrose [extracellular space] -> Pyruvate [cytosol] + Sucrose 6-phosphate [cytosol]
   Genes: NQ498_RS01980 [WP_006720720_1] or (NQ498_RS01980 [WP_006720720_1] and ptsP [WP_006721346_1] and NQ498_RS09180 [WP_006721347_1])

57. Taurine transport via ABC system (TAURabc), EC 3.6.3.36
   ATP [cytosol] + H2O [cytosol] + Taurine [extracellular space] -> ADP [cytosol] + H+ [cytosol] + Phosphate [cytosol] + Taurine [cytosol]
   Genes: NQ498_RS02745 [WP_006720552_1] and NQ498_RS02735 [WP_006720554_1] and NQ498_RS01400 [WP_006720851_1]

58. L tryptophan reversible transport via proton symport (TRPt2r)
   H+ [extracellular space] + L-Tryptophan [extracellular space] <-> H+ [cytosol] + L-Tryptophan [cytosol]

59. Tetradecanoate transport via proton symport (TTDCAt2pp)
   H+ [periplasm] + Tetradecanoate (n-C14:0) [periplasm] -> H+ [cytosol] + Tetradecanoate (n-C14:0) [cytosol]

60. Uracil transport in via proton symport (URAt2)
   H+ [extracellular space] + Uracil [extracellular space] -> H+ [cytosol] + Uracil [cytosol]
   Genes: NQ498_RS07150 [WP_006720379_1]

61. L-valine transport via ABC system (VALabc)
   ATP [cytosol] + H2O [cytosol] + L-Valine [extracellular space] -> ADP [cytosol] + H+ [cytosol] + Phosphate [cytosol] + L-Valine [cytosol]
   Genes: NQ498_RS00830 [WP_006720980_1] and NQ498_RS00820 [WP_006720982_1] and NQ498_RS00815 [WP_006720983_1] and NQ498_RS00825 [WP_040360995_1] and NQ498_RS00810 [WP_040361167_1]

62. L valine reversible transport via proton symport (VALt2r)
   H+ [extracellular space] + L-Valine [extracellular space] <-> H+ [cytosol] + L-Valine [cytosol]
   Genes: brnQ [WP_006719294_1]

63. Xylotriose ABC transport (XYL3abc)
   ATP [cytosol] + H2O [cytosol] + Xylotriose [extracellular space] -> ADP [cytosol] + H+ [cytosol] + Phosphate [cytosol] + Xylotriose [cytosol]

64. Oligo-xylan ABC transport (XYLANabc)
   ATP [cytosol] + H2O [cytosol] + Xylan (4 backbone units, 1 glcur side chain) [extracellular space] -> ADP [cytosol] + H+ [cytosol] + Phosphate [cytosol] + Xylan (4 backbone units, 1 glcur side chain) [cytosol]

65. Xylobiose ABC transport (XYLBabc)
   ATP [cytosol] + H2O [cytosol] + Xylobiose [extracellular space] -> ADP [cytosol] + H+ [cytosol] + Phosphate [cytosol] + Xylobiose [cytosol]

Genes: NQ498_RS00830, NQ498_RS00820, NQ498_RS00815, NQ498_RS00825, NQ498_RS00810, ptsP, NQ498_RS09180, NQ498_RS09935, NQ498_RS04455, NQ498_RS00105, NQ498_RS05105, NQ498_RS07545, NQ498_RS00540, NQ498_RS00550, NQ498_RS00585, NQ498_RS00590, WP_006720227.1, WP_006720974.1, obgE, NQ498_RS01380, WP_006721535.1, NQ498_RS01255, NQ498_RS00895, NQ498_RS00890, WP_040361159.1, NQ498_RS04955, NQ498_RS01515, NQ498_RS04580, NQ498_RS05220, NQ498_RS05225, NQ498_RS05210, NQ498_RS07245, WP_050754958.1, brnQ, NQ498_RS05655, NQ498_RS01250, NQ498_RS04790, NQ498_RS04795, NQ498_RS04800, NQ498_RS02175, NQ498_RS09000, NQ498_RS02170, NQ498_RS10060, modB, modA, pstB, WP_006720432.1, pstC, pstA, WP_040360552.1, NQ498_RS01980, NQ498_RS02745, NQ498_RS02735, NQ498_RS01400, NQ498_RS07150